Galactose metabolism in Bacillus atrophaeus ATCC 9372 1
Subsystem of AGORA2 Bacillus atrophaeus ATCC 9372 1, a genome-scale metabolic model of Bacillus atrophaeus ATCC 9372 1, version 2.01. It holds 9 reactions and 18 genes.

reaction | equation | compartment | EC | gene rule | PMID
DDPGALA: 2-dehydro-3-deoxy-6-phosphogalactonate aldolase | 2-Dehydro-3-deoxy-D-galactonate 6-phosphate ⇌ Glyceraldehyde 3-phosphate + Pyruvate | cytosol | 4.1.2.21 | BATRMS_RS18895 or folB [WP_003328545.1] or WP_003326924.1 | -
GAL6PI: galactose-6-phosphate isomerase | 6-Phospho-D-galactose ⇌ D-Tagatose 6-phosphate | cytosol | 5.3.1.26 | BATRMS_RS04990 or WP_003325151.1 | -
GALU: UTP-Glucose-1-Phosphate Uridylyltransferase | D-Glucose 1-phosphate + H+ + UTP ⇌ Diphosphate + UDPglucose | cytosol | 2.7.7.9 | BATRMS_RS11870 or WP_003326693.1 | -
UDPG4E: UDPglucose 4-Epimerase | UDPglucose ⇌ UDP-D-galactose(2-) | cytosol | 5.1.3.2 | BATRMS_RS02330 or BATRMS_RS09060 or WP_003326317.1 or BATRMS_RS00070 | -
GALT: Galactose-1-Phosphate Uridylyltransferase | D-galactopyranose 1-phosphate + H+ + UTP ⇌ Diphosphate + UDP-D-galactose(2-) | cytosol | 2.7.7.10, 2.7.7.64 | WP_003326407.1 or BATRMS_RS01560 | -
KLGH: 3-Ketolactose galactohydrolase | 3-Ketolactose + H2O ⇌ 3-Keto-beta-D-galactose + beta D-glucose | cytosol | - | WP_003328386.1 or BATRMS_RS17300 | -
LACZ: b-galactosidase | H2O + Lactose → D-Galactose + D-glucose | cytosol | 3.2.1.23 | (BATRMS_RS17300 or WP_003328386.1) or (BATRMS_RS17300 or WP_003328386.1) | -
GALK: Galactokinase | ATP + D-Galactose → ADP + D-galactopyranose 1-phosphate + H+ | cytosol | 2.7.1.6 | WP_003326406.1 or BATRMS_RS01555 | -
LHAH: 1,4-Lactone hydroxyacylhydrolase | 1,4-Lactone + H2O ⇌ 4-Hydroxyacid + H+ | cytosol | - | pth [WP_003328579.1] | -

Genes: BATRMS_RS18895, folB, WP_003326924.1, BATRMS_RS04990, WP_003325151.1, WP_003326406.1, BATRMS_RS01555, WP_003326407.1, BATRMS_RS01560, BATRMS_RS11870, WP_003326693.1, WP_003328386.1, BATRMS_RS17300, pth, BATRMS_RS02330, BATRMS_RS09060, WP_003326317.1, BATRMS_RS00070